Pathway: Biosynthesis of amino acids - Rodentibacter pneumotropicus
KEGG pathway rpne01230
Organism: Rodentibacter pneumotropicus (Prokaryotes > Bacteria > other Gammaproteobacteria > Rodentibacter)
Projected from a reference pathway through KEGG orthologs, so not all of it need apply to this organism.
Class: Pathway map

## Valine/isoleucine biosynthesis, pyruvate => valine / 2-oxobutanoate => isoleucine (module M00019, complete in this genome)
Step 1: Pyruvate => (S)-2-Acetolactate. (S)-2-Acetolactate + CO2 <=> 2 Pyruvate (R00226, EC 2.2.1.6). Catalysed by acetolactate synthase I/II/III large subunit: ilvG_2 (NCTC8284_00148), ilvI_1 (NCTC8284_01664); acetolactate synthase I/III small subunit: ilvH (NCTC8284_01666); acetolactate synthase II small subunit: ilvM (NCTC8284_00146).
Step 2: (S)-2-Acetolactate <=> 3-Hydroxy-3-methyl-2-oxobutanoic acid (R05071, EC 1.1.1.86). Catalysed by ketol-acid reductoisomerase: ilvC_1 (NCTC8284_00318), ilvC_2 (NCTC8284_00319).
Step 3: 3-Hydroxy-3-methyl-2-oxobutanoic acid => (R)-2,3-Dihydroxy-3-methylbutanoate. (R)-2,3-Dihydroxy-3-methylbutanoate + NADP+ <=> 3-Hydroxy-3-methyl-2-oxobutanoic acid + NADPH + H+ (R04440, EC 1.1.1.86). Catalysed by ketol-acid reductoisomerase: ilvC_1, ilvC_2.
  Alternative to steps 2-3: (S)-2-Acetolactate => (R)-2,3-Dihydroxy-3-methylbutanoate. (R)-2,3-Dihydroxy-3-methylbutanoate + NADP+ <=> (S)-2-Acetolactate + NADPH + H+ (R04439, EC 1.1.1.86). Catalysed by ketol-acid reductoisomerase: ilvC_1, ilvC_2.
Step 4: (R)-2,3-Dihydroxy-3-methylbutanoate => 3-Methyl-2-oxobutanoic acid. (R)-2,3-Dihydroxy-3-methylbutanoate <=> 3-Methyl-2-oxobutanoic acid + H2O (R04441, EC 4.2.1.9). Catalysed by dihydroxy-acid dehydratase: ilvD (NCTC8284_00144).
Step 5: 3-Methyl-2-oxobutanoic acid <=> L-Valine. L-Valine + 2-Oxoglutarate <=> 3-Methyl-2-oxobutanoic acid + L-Glutamate (R01214, EC 2.6.1.42). Catalysed by branched-chain amino acid aminotransferase: ilvE_1 (NCTC8284_01525).
Step 6: New starting compound: 2-Oxobutanoate => (S)-2-Aceto-2-hydroxybutanoate. Pyruvate + 2-Oxobutanoate <=> (S)-2-Aceto-2-hydroxybutanoate + CO2 (R08648, EC 2.2.1.6). Catalysed by acetolactate synthase I/II/III large subunit: ilvG_2, ilvI_1; acetolactate synthase I/III small subunit: ilvH; acetolactate synthase II small subunit: ilvM.
Step 7: (S)-2-Aceto-2-hydroxybutanoate <=> (R)-3-Hydroxy-3-methyl-2-oxopentanoate (R05069, EC 1.1.1.86). Catalysed by ketol-acid reductoisomerase: ilvC_1, ilvC_2.
Step 8: (R)-3-Hydroxy-3-methyl-2-oxopentanoate => (R)-2,3-Dihydroxy-3-methylpentanoate. (R)-2,3-Dihydroxy-3-methylpentanoate + NADP+ <=> (R)-3-Hydroxy-3-methyl-2-oxopentanoate + NADPH + H+ (R05068, EC 1.1.1.86). Catalysed by ketol-acid reductoisomerase: ilvC_1, ilvC_2.
Step 9: (R)-2,3-Dihydroxy-3-methylpentanoate => (S)-3-Methyl-2-oxopentanoic acid. (R)-2,3-Dihydroxy-3-methylpentanoate <=> (S)-3-Methyl-2-oxopentanoic acid + H2O (R05070, EC 4.2.1.9). Catalysed by dihydroxy-acid dehydratase: ilvD.
Step 10: (S)-3-Methyl-2-oxopentanoic acid <=> L-Isoleucine. L-Isoleucine + 2-Oxoglutarate <=> (S)-3-Methyl-2-oxopentanoic acid + L-Glutamate (R02199, EC 2.6.1.42). Catalysed by branched-chain amino acid aminotransferase: ilvE_1.

## Histidine biosynthesis, PRPP => histidine (module M00026, complete in this genome)
Step 1: 5-Phospho-alpha-D-ribose 1-diphosphate => 1-(5-Phospho-D-ribosyl)-ATP. 1-(5-Phospho-D-ribosyl)-ATP + Diphosphate <=> ATP + 5-Phospho-alpha-D-ribose 1-diphosphate (R01071, EC 2.4.2.17). Catalysed by ATP phosphoribosyltransferase: hisG_1 (NCTC8284_00220).
Step 2: 1-(5-Phospho-D-ribosyl)-ATP => Phosphoribosyl-AMP. 1-(5-Phospho-D-ribosyl)-ATP + H2O <=> Phosphoribosyl-AMP + Diphosphate (R04035, EC 3.6.1.31). Catalysed by phosphoribosyl-AMP cyclohydrolase / phosphoribosyl-ATP pyrophosphohydrolase: hisI (NCTC8284_00204).
Step 3: Phosphoribosyl-AMP => 5-(5-Phospho-D-ribosylaminoformimino)-1-(5-phosphoribosyl)-imidazole-4-carboxamide. Phosphoribosyl-AMP + H2O <=> 5-(5-Phospho-D-ribosylaminoformimino)-1-(5-phosphoribosyl)-imidazole-4-carboxamide (R04037, EC 3.5.4.19). Catalysed by phosphoribosyl-AMP cyclohydrolase / phosphoribosyl-ATP pyrophosphohydrolase: hisI.
Step 4: 5-(5-Phospho-D-ribosylaminoformimino)-1-(5-phosphoribosyl)-imidazole-4-carboxamide <=> N-(5'-Phospho-D-1'-ribulosylformimino)-5-amino-1-(5''-phospho-D-ribosyl)-4-imidazolecarboxamide (R04640, EC 5.3.1.16). Catalysed by phosphoribosylformimino-5-aminoimidazole carboxamide ribotide isomerase: hisA_2 (NCTC8284_00208).
Step 5: N-(5'-Phospho-D-1'-ribulosylformimino)-5-amino-1-(5''-phospho-D-ribosyl)-4-imidazolecarboxamide => D-erythro-1-(Imidazol-4-yl)glycerol 3-phosphate. N-(5'-Phospho-D-1'-ribulosylformimino)-5-amino-1-(5''-phospho-D-ribosyl)-4-imidazolecarboxamide + L-Glutamine <=> D-erythro-1-(Imidazol-4-yl)glycerol 3-phosphate + 1-(5'-Phosphoribosyl)-5-amino-4-imidazolecarboxamide + L-Glutamate (R04558, EC 4.3.2.10). Catalysed by imidazole glycerol-phosphate synthase subunit HisF: hisF (NCTC8284_00206); imidazole glycerol-phosphate synthase subunit HisH: hisH (NCTC8284_00211).
Step 6: D-erythro-1-(Imidazol-4-yl)glycerol 3-phosphate => 3-(Imidazol-4-yl)-2-oxopropyl phosphate. D-erythro-1-(Imidazol-4-yl)glycerol 3-phosphate <=> 3-(Imidazol-4-yl)-2-oxopropyl phosphate + H2O (R03457, EC 4.2.1.19). Catalysed by imidazoleglycerol-phosphate dehydratase / histidinol-phosphatase: hisB (NCTC8284_00213).
Step 7: 3-(Imidazol-4-yl)-2-oxopropyl phosphate => L-Histidinol phosphate. L-Histidinol phosphate + 2-Oxoglutarate <=> 3-(Imidazol-4-yl)-2-oxopropyl phosphate + L-Glutamate (R03243, EC 2.6.1.9). Catalysed by histidinol-phosphate aminotransferase: hisC2_2 (NCTC8284_00215).
Step 8: L-Histidinol phosphate => L-Histidinol. L-Histidinol phosphate + H2O <=> L-Histidinol + Orthophosphate (R03013, EC 3.1.3.15). Catalysed by imidazoleglycerol-phosphate dehydratase / histidinol-phosphatase: hisB.
Step 9: L-Histidinol => L-Histidinal. L-Histidinol + NAD+ <=> L-Histidinal + NADH + H+ (R03012, EC 1.1.1.23). Catalysed by histidinol dehydrogenase: hisD (NCTC8284_00219).
Step 10: L-Histidinal => L-Histidine. L-Histidinal + H2O + NAD+ <=> L-Histidine + NADH + H+ (R01163, EC 1.1.1.23). Catalysed by histidinol dehydrogenase: hisD.

## Tryptophan biosynthesis, chorismate => tryptophan (module M00023, complete in this genome)
Step 1: Chorismate => Anthranilate. Chorismate + Ammonia <=> Anthranilate + Pyruvate + H2O (R00985, EC 4.1.3.27). Catalysed by anthranilate synthase component I: trpE_2 (NCTC8284_02088); anthranilate synthase component II: trpG_2_1 (NCTC8284_01550). Alternatively: Chorismate + L-Glutamine <=> Anthranilate + Pyruvate + L-Glutamate (R00986, EC 4.1.3.27). Catalysed by anthranilate synthase component I: trpE_2; anthranilate synthase component II: trpG_2_1.
Step 2: Anthranilate => N-(5-Phospho-D-ribosyl)anthranilate. N-(5-Phospho-D-ribosyl)anthranilate + Diphosphate <=> Anthranilate + 5-Phospho-alpha-D-ribose 1-diphosphate (R01073, EC 2.4.2.18). Catalysed by anthranilate phosphoribosyltransferase: trpD (NCTC8284_02082).
Step 3: N-(5-Phospho-D-ribosyl)anthranilate <=> 1-(2-Carboxyphenylamino)-1-deoxy-D-ribulose 5-phosphate (R03509, EC 5.3.1.24). Catalysed by indole-3-glycerol phosphate synthase / phosphoribosylanthranilate isomerase: trpC (NCTC8284_02081).
Step 4: 1-(2-Carboxyphenylamino)-1-deoxy-D-ribulose 5-phosphate => Indoleglycerol phosphate. 1-(2-Carboxyphenylamino)-1-deoxy-D-ribulose 5-phosphate <=> Indoleglycerol phosphate + CO2 + H2O (R03508, EC 4.1.1.48). Catalysed by indole-3-glycerol phosphate synthase / phosphoribosylanthranilate isomerase: trpC.
Step 5: Indoleglycerol phosphate => L-Tryptophan. L-Serine + Indoleglycerol phosphate <=> L-Tryptophan + D-Glyceraldehyde 3-phosphate + H2O (R02722, EC 4.2.1.20). Catalysed by tryptophan synthase alpha chain: trpA_2 (NCTC8284_02077); tryptophan synthase beta chain: trpB_1 (NCTC8284_02078), trpB_2 (NCTC8284_02079).

## Glycolysis, core module involving three-carbon compounds (module M00002, complete in this genome)
Step 1: Glycerone phosphate <=> D-Glyceraldehyde 3-phosphate. D-Glyceraldehyde 3-phosphate <=> Glycerone phosphate (R01015, EC 5.3.1.1). Catalysed by triosephosphate isomerase (TIM): tpiA1_1 (NCTC8284_00537).
Step 2: D-Glyceraldehyde 3-phosphate <=> 3-Phospho-D-glyceroyl phosphate. D-Glyceraldehyde 3-phosphate + Orthophosphate + NAD+ <=> 3-Phospho-D-glyceroyl phosphate + NADH + H+ (R01061, EC 1.2.1.12). Catalysed by glyceraldehyde 3-phosphate dehydrogenase (phosphorylating): gapA (NCTC8284_03360).
Step 3: 3-Phospho-D-glyceroyl phosphate <=> 3-Phospho-D-glycerate. ATP + 3-Phospho-D-glycerate <=> ADP + 3-Phospho-D-glyceroyl phosphate (R01512, EC 2.7.2.3). Catalysed by phosphoglycerate kinase: pgk_1 (NCTC8284_00768).
Step 4: 3-Phospho-D-glycerate <=> 2-Phospho-D-glycerate. 2-Phospho-D-glycerate <=> 3-Phospho-D-glycerate (R01518, EC 5.4.2.11). Catalysed by 2,3-bisphosphoglycerate-dependent phosphoglycerate mutase: gpmA (NCTC8284_03870).
Step 5: 2-Phospho-D-glycerate <=> Phosphoenolpyruvate. 2-Phospho-D-glycerate <=> Phosphoenolpyruvate + H2O (R00658, EC 4.2.1.11). Catalysed by enolase 1/2/3: eno_1 (NCTC8284_00756).
Step 6: Phosphoenolpyruvate => Pyruvate. ATP + Pyruvate <=> ADP + Phosphoenolpyruvate (R00200, EC 2.7.1.40). Catalysed by pyruvate kinase: pykA_2 (NCTC8284_01720).

## Threonine biosynthesis, aspartate => homoserine => threonine (module M00018, complete in this genome)
Step 1: L-Aspartate => 4-Phospho-L-aspartate. ATP + L-Aspartate <=> ADP + 4-Phospho-L-aspartate (R00480, EC 2.7.2.4). Catalysed by aspartate kinase: lysC_2 (NCTC8284_02577); bifunctional aspartokinase / homoserine dehydrogenase 1: thrA_1 (NCTC8284_03341).
Step 2: 4-Phospho-L-aspartate => L-Aspartate 4-semialdehyde. L-Aspartate 4-semialdehyde + Orthophosphate + NADP+ <=> 4-Phospho-L-aspartate + NADPH + H+ (R02291, EC 1.2.1.11). Catalysed by aspartate-semialdehyde dehydrogenase: asd_2 (NCTC8284_03950).
Step 3: L-Aspartate 4-semialdehyde => L-Homoserine. L-Homoserine + NAD+ <=> L-Aspartate 4-semialdehyde + NADH + H+ (R01773, EC 1.1.1.3). Catalysed by bifunctional aspartokinase / homoserine dehydrogenase 1: thrA_1. Alternatively: L-Homoserine + NADP+ <=> L-Aspartate 4-semialdehyde + NADPH + H+ (R01775, EC 1.1.1.3). Catalysed by bifunctional aspartokinase / homoserine dehydrogenase 1: thrA_1.
Step 4: L-Homoserine => O-Phospho-L-homoserine. ATP + L-Homoserine <=> ADP + O-Phospho-L-homoserine (R01771, EC 2.7.1.39). Catalysed by homoserine kinase: thrB_1 (NCTC8284_03339).
Step 5: O-Phospho-L-homoserine => L-Threonine. O-Phospho-L-homoserine + H2O <=> L-Threonine + Orthophosphate (R01466, EC 4.2.3.1). Catalysed by threonine synthase: thrC_1 (NCTC8284_03336).

## Pentose phosphate pathway, non-oxidative phase, fructose-6P => ribose-5P (module M00007, complete in this genome)
Step 1: D-Fructose 6-phosphate + D-Glyceraldehyde 3-phosphate <=> D-Erythrose 4-phosphate + D-Xylulose 5-phosphate (R01067, EC 2.2.1.1). Catalysed by transketolase: tktB_1 (NCTC8284_01131).
Step 2: D-Erythrose 4-phosphate + D-Fructose 6-phosphate <=> Sedoheptulose 7-phosphate + D-Glyceraldehyde 3-phosphate. Sedoheptulose 7-phosphate + D-Glyceraldehyde 3-phosphate <=> D-Erythrose 4-phosphate + D-Fructose 6-phosphate (R08575, EC 2.2.1.2). Catalysed by transaldolase: talA_3 (NCTC8284_00401).
Step 3: Sedoheptulose 7-phosphate + D-Glyceraldehyde 3-phosphate <=> D-Ribose 5-phosphate + D-Xylulose 5-phosphate (R01641, EC 2.2.1.1). Catalysed by transketolase: tktB_1.
Step 4: D-Xylulose 5-phosphate <=> D-Ribulose 5-phosphate. D-Ribulose 5-phosphate <=> D-Xylulose 5-phosphate (R01529, EC 5.1.3.1). Catalysed by ribulose-phosphate 3-epimerase: dod_2 (NCTC8284_03985).
Step 5: D-Ribulose 5-phosphate <=> D-Ribose 5-phosphate. D-Ribose 5-phosphate <=> D-Ribulose 5-phosphate (R01056, EC 5.3.1.6). Catalysed by ribose 5-phosphate isomerase A: rpiA (NCTC8284_03975).

## Serine biosynthesis, glycerate-3P => serine (module M00020, complete in this genome)
Step 1: 3-Phospho-D-glycerate <=> 3-Phosphonooxypyruvate. 3-Phospho-D-glycerate + NAD+ <=> 3-Phosphonooxypyruvate + NADH + H+ (R01513, EC 1.1.1.95). Catalysed by D-3-phosphoglycerate dehydrogenase / 2-oxoglutarate reductase: serA (NCTC8284_03974).
Step 2: 3-Phosphonooxypyruvate <=> O-Phospho-L-serine. O-Phospho-L-serine + 2-Oxoglutarate <=> 3-Phosphonooxypyruvate + L-Glutamate (R04173, EC 2.6.1.52). Catalysed by phosphoserine aminotransferase: serC_1 (NCTC8284_02709).
Step 3: O-Phospho-L-serine => L-Serine. O-Phospho-L-serine + H2O <=> L-Serine + Orthophosphate (R00582, EC 3.1.3.3). Catalysed by phosphoserine phosphatase: serB (NCTC8284_01129).

## Proline biosynthesis, glutamate => proline (module M00015, complete in this genome)
Step 1: L-Glutamate => L-Glutamyl 5-phosphate. ATP + L-Glutamate <=> ADP + L-Glutamyl 5-phosphate (R00239, EC 2.7.2.11). Catalysed by glutamate 5-kinase: proB_2 (NCTC8284_03660).
Step 2: L-Glutamyl 5-phosphate => L-Glutamate 5-semialdehyde. L-Glutamate 5-semialdehyde + Orthophosphate + NADP+ <=> L-Glutamyl 5-phosphate + NADPH + H+ (R03313, EC 1.2.1.41). Catalysed by glutamate-5-semialdehyde dehydrogenase: proA_1 (NCTC8284_02765).
Step 3: L-Glutamate 5-semialdehyde => (S)-1-Pyrroline-5-carboxylate. L-Glutamate 5-semialdehyde <=> (S)-1-Pyrroline-5-carboxylate + H2O (R03314). Non-enzymatic.
Step 4: (S)-1-Pyrroline-5-carboxylate => L-Proline. L-Proline + NADP+ <=> (S)-1-Pyrroline-5-carboxylate + NADPH + H+ (R01251, EC 1.5.1.2). Catalysed by pyrroline-5-carboxylate reductase: proC (NCTC8284_00729).

## Arginine biosynthesis, ornithine => arginine (module M00844, complete in this genome)
Step 1: Carbamoyl phosphate + L-Ornithine => L-Citrulline. Carbamoyl phosphate + L-Ornithine <=> Orthophosphate + L-Citrulline (R01398, EC 2.1.3.3). Catalysed by ornithine carbamoyltransferase: argF (NCTC8284_01192).
Step 2: L-Citrulline + L-Aspartate => N-(L-Arginino)succinate. ATP + L-Citrulline + L-Aspartate <=> AMP + Diphosphate + N-(L-Arginino)succinate (R01954, EC 6.3.4.5). Catalysed by argininosuccinate synthase: argG (NCTC8284_03286).
Step 3: N-(L-Arginino)succinate => L-Arginine + Fumarate. N-(L-Arginino)succinate <=> Fumarate + L-Arginine (R01086, EC 4.3.2.1). Catalysed by argininosuccinate lyase: argH (NCTC8284_01127).

## Cysteine biosynthesis, serine => cysteine (module M00021, complete in this genome)
Step 1: L-Serine => O-Acetyl-L-serine. L-Serine + Acetyl-CoA <=> O-Acetyl-L-serine + CoA (R00586, EC 2.3.1.30). Catalysed by serine O-acetyltransferase: cysE (NCTC8284_00131).
Step 2: O-Acetyl-L-serine + Hydrogen sulfide => L-Cysteine. O-Acetyl-L-serine + Hydrogen sulfide <=> L-Cysteine + Acetate (R00897, EC 2.5.1.47). Catalysed by cysteine synthase: cysK_1 (NCTC8284_03807).

## Lysine biosynthesis, succinyl-DAP pathway, aspartate => lysine (module M00016, partly present)
Step 1: L-Aspartate => 4-Phospho-L-aspartate. Reaction R00480 (lysC_2, thrA_1), as in step 1 of module M00018.
Step 2: 4-Phospho-L-aspartate => L-Aspartate 4-semialdehyde. Reaction R02291 (asd_2), as in step 2 of module M00018.
Step 3: L-Aspartate 4-semialdehyde => (2S,4S)-4-Hydroxy-2,3,4,5-tetrahydrodipicolinate. L-Aspartate 4-semialdehyde + Pyruvate <=> (2S,4S)-4-Hydroxy-2,3,4,5-tetrahydrodipicolinate + H2O (R10147, EC 4.3.3.7). Catalysed by 4-hydroxy-tetrahydrodipicolinate synthase: dapA (NCTC8284_03476).
Step 4: (2S,4S)-4-Hydroxy-2,3,4,5-tetrahydrodipicolinate => 2,3,4,5-Tetrahydrodipicolinate. 2,3,4,5-Tetrahydrodipicolinate + NAD+ + H2O <=> (2S,4S)-4-Hydroxy-2,3,4,5-tetrahydrodipicolinate + NADH + H+ (R04198, EC 1.17.1.8). Catalysed by 4-hydroxy-tetrahydrodipicolinate reductase: dapB (NCTC8284_02008). Alternatively: 2,3,4,5-Tetrahydrodipicolinate + NADP+ + H2O <=> (2S,4S)-4-Hydroxy-2,3,4,5-tetrahydrodipicolinate + NADPH + H+ (R04199, EC 1.17.1.8). Catalysed by 4-hydroxy-tetrahydrodipicolinate reductase: dapB.
Step 5: 2,3,4,5-Tetrahydrodipicolinate => N-Succinyl-2-L-amino-6-oxoheptanedioate. Succinyl-CoA + 2,3,4,5-Tetrahydrodipicolinate + H2O <=> CoA + N-Succinyl-2-L-amino-6-oxoheptanedioate (R04365, EC 2.3.1.117). Catalysed by 2,3,4,5-tetrahydropyridine-2,6-dicarboxylate N-succinyltransferase: dapD_1 (NCTC8284_02219).
Step 6: N-Succinyl-2-L-amino-6-oxoheptanedioate => N-Succinyl-LL-2,6-diaminoheptanedioate. Reaction R04475. No gene is listed for this step.
Step 7: N-Succinyl-LL-2,6-diaminoheptanedioate => LL-2,6-Diaminoheptanedioate. N-Succinyl-LL-2,6-diaminoheptanedioate + H2O <=> Succinate + LL-2,6-Diaminoheptanedioate (R02734, EC 3.5.1.18). Catalysed by succinyl-diaminopimelate desuccinylase: dapE_1 (NCTC8284_01561).
Step 8: LL-2,6-Diaminoheptanedioate <=> meso-2,6-Diaminoheptanedioate (R02735, EC 5.1.1.7). Catalysed by diaminopimelate epimerase: dapF_1 (NCTC8284_01031).
Step 9: meso-2,6-Diaminoheptanedioate => L-Lysine. meso-2,6-Diaminoheptanedioate <=> L-Lysine + CO2 (R00451, EC 4.1.1.20). Catalysed by diaminopimelate decarboxylase: lysA_1 (NCTC8284_00022).

## Methionine biosynthesis, aspartate => homoserine => methionine (module M00017, partly present)
Step 1: L-Aspartate => 4-Phospho-L-aspartate. Reaction R00480 (lysC_2, thrA_1), as in step 1 of module M00018.
Step 2: 4-Phospho-L-aspartate => L-Aspartate 4-semialdehyde. Reaction R02291 (asd_2), as in step 2 of module M00018.
Step 3: L-Aspartate 4-semialdehyde => L-Homoserine. Reaction R01773 (thrA_1), as in step 3 of module M00018. Alternatively: Reaction R01775 (thrA_1), as in step 3 of module M00018.
Step 4: L-Homoserine => O-Succinyl-L-homoserine. Succinyl-CoA + L-Homoserine <=> CoA + O-Succinyl-L-homoserine (R01777, EC 2.3.1.46). Catalysed by homoserine O-acetyltransferase/O-succinyltransferase: metX_2 (NCTC8284_02573).
Step 5: O-Succinyl-L-homoserine => L-Cystathionine. O-Succinyl-L-homoserine + L-Cysteine <=> L-Cystathionine + Succinate (R03260, EC 2.5.1.48). Catalysed by cystathionine gamma-synthase: metB_2 (NCTC8284_03027).
Step 6: From the product of step 3: L-Homoserine => O-Phospho-L-homoserine. Reaction R01771 (thrB_1), as in step 4 of module M00018.
Step 7: O-Phospho-L-homoserine => L-Cystathionine. Reaction R13363. No gene is listed for this step.
Step 8: L-Cystathionine => L-Homocysteine. Reaction R01286. No gene is listed for this step.
Step 9: L-Homocysteine => L-Methionine. 5-Methyltetrahydrofolate + L-Homocysteine <=> Tetrahydrofolate + L-Methionine (R00946, EC 2.1.1.13). Catalysed by 5-methyltetrahydrofolate--homocysteine methyltransferase: metH_1 (NCTC8284_03622), metH_2 (NCTC8284_03623).

## Shikimate pathway, phosphoenolpyruvate + erythrose-4P => chorismate (module M00022, partly present)
Step 1: Phosphoenolpyruvate + D-Erythrose 4-phosphate => 2-Dehydro-3-deoxy-D-arabino-heptonate 7-phosphate. Phosphoenolpyruvate + D-Erythrose 4-phosphate + H2O <=> 2-Dehydro-3-deoxy-D-arabino-heptonate 7-phosphate + Orthophosphate (R01826, EC 2.5.1.54). Catalysed by 3-deoxy-7-phosphoheptulonate synthase: aroG (NCTC8284_01966).
Step 2: 2-Dehydro-3-deoxy-D-arabino-heptonate 7-phosphate => 3-Dehydroquinate. 2-Dehydro-3-deoxy-D-arabino-heptonate 7-phosphate <=> 3-Dehydroquinate + Orthophosphate (R03083, EC 4.2.3.4). Catalysed by 3-dehydroquinate synthase: aroB_1 (NCTC8284_00776).
Step 3: 3-Dehydroquinate => 3-Dehydroshikimate. 3-Dehydroquinate <=> 3-Dehydroshikimate + H2O (R03084, EC 4.2.1.10). Catalysed by 3-dehydroquinate dehydratase II: aroQ (NCTC8284_00967).
Step 4: 3-Dehydroshikimate => Shikimate. Shikimate + NADP+ <=> 3-Dehydroshikimate + NADPH + H+ (R02413, EC 1.1.1.25). Catalysed by shikimate dehydrogenase: aroE (NCTC8284_00349).
Step 5: Shikimate => Shikimate 3-phosphate. ATP + Shikimate <=> ADP + Shikimate 3-phosphate (R02412, EC 2.7.1.71). Catalysed by shikimate kinase: aroK (NCTC8284_00775).
Step 6: Shikimate 3-phosphate => 5-O-(1-Carboxyvinyl)-3-phosphoshikimate. Reaction R03460. No gene is listed for this step.
Step 7: 5-O-(1-Carboxyvinyl)-3-phosphoshikimate => Chorismate. Reaction R01714. No gene is listed for this step.

## Phenylalanine biosynthesis, chorismate => phenylpyruvate => phenylalanine (module M00024, partly present)
Step 1: Chorismate <=> Prephenate (R01715, EC 5.4.99.5). Catalysed by chorismate mutase / prephenate dehydratase: pheA_2 (NCTC8284_03128); chorismate mutase / prephenate dehydrogenase: tyrA (NCTC8284_02115).
Step 2: Prephenate => Phenylpyruvate. Prephenate <=> Phenylpyruvate + H2O + CO2 (R01373, EC 4.2.1.51). Catalysed by chorismate mutase / prephenate dehydratase: pheA_2.
Step 3: Phenylpyruvate => L-Phenylalanine. L-Phenylalanine + 2-Oxoglutarate <=> Phenylpyruvate + L-Glutamate (R00694, EC 2.6.1.1, 2.6.1.9). Catalysed by aspartate aminotransferase: aspC_2 (NCTC8284_02242); histidinol-phosphate aminotransferase: hisC2_2.

## Tyrosine biosynthesis, chorismate => HPP => tyrosine (module M00025, partly present)
Step 1: Chorismate => Prephenate. Reaction R01715 (pheA_2, tyrA), as in step 1 of module M00024.
Step 2: Prephenate => 3-(4-Hydroxyphenyl)pyruvate. Prephenate + NAD+ <=> 3-(4-Hydroxyphenyl)pyruvate + CO2 + NADH + H+ (R01728, EC 1.3.1.12). Catalysed by chorismate mutase / prephenate dehydrogenase: tyrA.
Step 3: 3-(4-Hydroxyphenyl)pyruvate => L-Tyrosine. L-Tyrosine + 2-Oxoglutarate <=> 3-(4-Hydroxyphenyl)pyruvate + L-Glutamate (R00734, EC 2.6.1.1, 2.6.1.9). Catalysed by aspartate aminotransferase: aspC_2; histidinol-phosphate aminotransferase: hisC2_2.

## Isoleucine biosynthesis, pyruvate => 2-oxobutanoate (module M00535, partly present)
Step 1: Pyruvate => (R)-2-Methylmalate. Reaction R07399. No gene is listed for this step.
Step 2: (R)-2-Methylmalate => 2-Methylmaleate. (R)-2-Methylmalate <=> 2-Methylmaleate + H2O (R03896, EC 4.2.1.35). Catalysed by 3-isopropylmalate/(R)-2-methylmalate dehydratase large subunit: leuC (NCTC8284_01043); 3-isopropylmalate/(R)-2-methylmalate dehydratase small subunit: leuD (NCTC8284_01042).
Step 3: 2-Methylmaleate => D-erythro-3-Methylmalate. 2-Methylmaleate + H2O <=> D-erythro-3-Methylmalate (R03898, EC 4.2.1.35). Catalysed by 3-isopropylmalate/(R)-2-methylmalate dehydratase large subunit: leuC; 3-isopropylmalate/(R)-2-methylmalate dehydratase small subunit: leuD.
Step 4: D-erythro-3-Methylmalate => 2-Oxobutanoate. 2-Oxobutanoate + CO2 + NADH + H+ <=> D-erythro-3-Methylmalate + NAD+ (R00994, EC 1.1.1.85). Catalysed by 3-isopropylmalate dehydrogenase: leuB (NCTC8284_01044).

## Cysteine biosynthesis, methionine => cysteine (module M00609, partly present)
Step 1: L-Methionine => S-Adenosyl-L-methionine. Orthophosphate + Diphosphate + S-Adenosyl-L-methionine <=> ATP + L-Methionine + H2O (R00177, EC 2.5.1.6). Catalysed by S-adenosylmethionine synthetase: metK (NCTC8284_01552).
Step 2: S-Adenosyl-L-methionine => S-Adenosyl-L-homocysteine. Reaction R10404. No gene is listed for this step.
Step 3: S-Adenosyl-L-homocysteine => S-Ribosyl-L-homocysteine. S-Adenosyl-L-homocysteine + H2O <=> S-Ribosyl-L-homocysteine + Adenine (R00194, EC 3.2.2.9). Catalysed by adenosylhomocysteine nucleosidase: mtnN_2 (NCTC8284_01678).
Step 4: S-Ribosyl-L-homocysteine => L-Homocysteine. S-Ribosyl-L-homocysteine <=> (S)-4,5-Dihydroxypentane-2,3-dione + L-Homocysteine (R01291, EC 4.4.1.21). Catalysed by S-ribosylhomocysteine lyase: luxS_1 (NCTC8284_00303).
Step 5: L-Homocysteine => L-Cystathionine. Reaction R10305. No gene is listed for this step.
Step 6: L-Cystathionine => L-Cysteine. Reaction R01001. No gene is listed for this step.

## Formaldehyde assimilation, ribulose monophosphate pathway (module M00345, partly present)
Step 1: D-Ribulose 5-phosphate + Formaldehyde <=> D-arabino-Hex-3-ulose 6-phosphate. Reaction R05338. No gene is listed for this step.
Step 2: D-arabino-Hex-3-ulose 6-phosphate <=> D-Fructose 6-phosphate. Reaction R05339. No gene is listed for this step.
Step 3: D-Fructose 6-phosphate <=> D-Fructose 1,6-bisphosphate. ATP + D-Fructose 6-phosphate <=> ADP + D-Fructose 1,6-bisphosphate (R00756, EC 2.7.1.11). Catalysed by 6-phosphofructokinase 1: pfkA (NCTC8284_01053).
Step 4: D-Fructose 1,6-bisphosphate <=> D-Glyceraldehyde 3-phosphate. D-Fructose 1,6-bisphosphate <=> Glycerone phosphate + D-Glyceraldehyde 3-phosphate (R01068, EC 4.1.2.13). Catalysed by fructose-bisphosphate aldolase, class II: fba (NCTC8284_00770).

## Further reactions
  L-Arogenate => L-Phenylalanine. L-Arogenate <=> L-Phenylalanine + H2O + CO2 (R00691, EC 4.2.1.51). Catalysed by chorismate mutase / prephenate dehydratase: pheA_2.
  D-Ribose 5-phosphate => 5-Phospho-alpha-D-ribose 1-diphosphate. ATP + D-Ribose 5-phosphate <=> AMP + 5-Phospho-alpha-D-ribose 1-diphosphate (R01049, EC 2.7.6.1). Catalysed by ribose-phosphate pyrophosphokinase: prs_2 (NCTC8284_01766).
  3-Methyl-2-oxobutanoic acid => alpha-Isopropylmalate. alpha-Isopropylmalate + CoA <=> Acetyl-CoA + 3-Methyl-2-oxobutanoic acid + H2O (R01213, EC 2.3.3.13). Catalysed by 2-isopropylmalate synthase: leuA_3 (NCTC8284_01047).
  alpha-Isopropylmalate => (2R,3S)-3-Isopropylmalate. (2R,3S)-3-Isopropylmalate <=> alpha-Isopropylmalate (R10170, EC 4.2.1.33). Catalysed by 3-isopropylmalate/(R)-2-methylmalate dehydratase large subunit: leuC; 3-isopropylmalate/(R)-2-methylmalate dehydratase small subunit: leuD.
  (2R,3S)-3-Isopropylmalate => 4-Methyl-2-oxopentanoate. (2R,3S)-3-Isopropylmalate + NAD+ <=> 4-Methyl-2-oxopentanoate + CO2 + NADH + H+ (R10052, EC 1.1.1.85). Catalysed by 3-isopropylmalate dehydrogenase: leuB.
  L-Aspartate <=> Oxaloacetate. L-Aspartate + 2-Oxoglutarate <=> Oxaloacetate + L-Glutamate (R00355, EC 2.6.1.1). Catalysed by aspartate aminotransferase: aspC_2.
  L-Aspartate => L-Asparagine. ATP + L-Aspartate + Ammonia <=> AMP + Diphosphate + L-Asparagine (R00483, EC 6.3.1.1). Catalysed by aspartate--ammonia ligase: asnA (NCTC8284_03973).
  L-Glutamate => L-Glutamine. ATP + L-Glutamate + Ammonia <=> ADP + Orthophosphate + L-Glutamine (R00253, EC 6.3.1.2). Catalysed by glutamine synthetase: glnA (NCTC8284_01151).
  Glycine <=> L-Serine. 5,10-Methylenetetrahydrofolate + Glycine + H2O <=> Tetrahydrofolate + L-Serine (R00945, EC 2.1.2.1). Catalysed by glycine hydroxymethyltransferase: glyA (NCTC8284_00937).
  L-Serine => Pyruvate. L-Serine <=> Pyruvate + Ammonia (R00220, EC 4.3.1.17). Catalysed by L-serine dehydratase: sdaA_1 (NCTC8284_01189), sdaA_3 (NCTC8284_01191).
  L-Ornithine => L-Proline. L-Ornithine <=> L-Proline + Ammonia (R00671, EC 4.3.1.12). Catalysed by ornithine cyclodeaminase: NCTC8284_02732.
  2-Oxoglutarate <=> L-Glutamate. L-Alanine + 2-Oxoglutarate <=> Pyruvate + L-Glutamate (R00258, EC 2.6.1.2). Catalysed by alanine-synthesizing transaminase: NCTC8284_01147.
  (S)-1-Pyrroline-5-carboxylate => L-Proline. L-Proline + NAD+ <=> (S)-1-Pyrroline-5-carboxylate + NADH + H+ (R01248, EC 1.5.1.2). Catalysed by pyrroline-5-carboxylate reductase: proC.
  O-Phospho-L-serine => L-Cysteine. O-Phospho-L-serine + Hydrogen sulfide <=> L-Cysteine + Orthophosphate (R07274, EC 2.5.1.47). Catalysed by cysteine synthase: cysK_1.
  L-Histidinol => L-Histidine. L-Histidinol + 2 NAD+ + H2O <=> L-Histidine + 2 NADH + 2 H+ (R01158, EC 1.1.1.23). Catalysed by histidinol dehydrogenase: hisD.
  L-Leucine <=> 4-Methyl-2-oxopentanoate. L-Leucine + 2-Oxoglutarate <=> 4-Methyl-2-oxopentanoate + L-Glutamate (R01090, EC 2.6.1.42). Catalysed by branched-chain amino acid aminotransferase: ilvE_1.

## Modules complete in this genome
  Valine/isoleucine biosynthesis, pyruvate => valine / 2-oxobutanoate => isoleucine (M00019)
  Serine biosynthesis, glycerate-3P => serine (M00020)
  Cysteine biosynthesis, serine => cysteine (M00021)
  Tryptophan biosynthesis, chorismate => tryptophan (M00023)
  Histidine biosynthesis, PRPP => histidine (M00026)
  Glycolysis, core module involving three-carbon compounds (M00002)
  PRPP biosynthesis, ribose-5P => PRPP (M00005)
  Pentose phosphate pathway, non-oxidative phase, fructose-6P => ribose-5P (M00007)
  Proline biosynthesis, glutamate => proline (M00015)
  Threonine biosynthesis, aspartate => homoserine => threonine (M00018)
  Leucine biosynthesis, 2-oxoisovalerate => 2-oxoisocaproate (M00432)
  Arginine biosynthesis, ornithine => arginine (M00844)
